LF82 (PaulineGHG/aucomana): aerobic respiration II (cytochrome c) (yeast)
Organism: an organism or community that the file does not name
3 reactions and 27 genes.

reaction | equation | compartment | EC | gene rule | PMID
CYTOCHROME-C-OXIDASE-RXN | 8 H+ [cytosol] + dioxygen [cytosol] + 4 a reduced c-type cytochrome [extracellular] => 4 an oxidized c-type cytochrome [extracellular] + 4 H+ [extracellular] + 2 H2O [cytosol] | several | - | (LF82_2760) or (LF82_3484) or (LF82_3081) or (LF82_3137) or (LF82_3589) | -
RXN0-5330: NADH dehydrogenase (ubiquinone-8 ) | H+ + a ubiquinone + NADH => an ubiquinol + NAD+ | cytosol | - | (LF82_1541) or (LF82_1542) or (LF82_1545) or (LF82_1544) or (LF82_1550) or (LF82_1540) or (LF82_1551) or (LF82_1548) or (LF82_1539) or (LF82_1546) or (LF82_1543) or (LF82_1549) or (LF82_1547) | -
SUCCINATE-DEHYDROGENASE-UBIQUINONE-RXN: Succinate dehydrogenase cytochrome b556 subunit | a ubiquinone + succinate => an ubiquinol + fumarate | cytosol | - | (LF82_0733) or (LF82_0732) or (LF82_2098) or (LF82_2097) or (LF82_2099) or (LF82_0151) or (LF82_0735) or (LF82_2100) or (LF82_0734) | -

Genes: LF82_2760, LF82_3484, LF82_3081, LF82_3137, LF82_3589, LF82_1541, LF82_1542, LF82_1545, LF82_1544, LF82_1550, LF82_1540, LF82_1551, LF82_1548, LF82_1539, LF82_1546, LF82_1543, LF82_1549, LF82_1547, LF82_0733, LF82_0732, LF82_2098, LF82_2097, LF82_2099, LF82_0151, LF82_0735, LF82_2100, LF82_0734